Pathway: Streptomycin biosynthesis - Escherichia coli O7:K1 IAI39 (ExPEC)
KEGG pathway ect00521
Organism: Escherichia coli O7:K1 IAI39 (ExPEC) (Prokaryotes > Bacteria > Enterobacteria > Escherichia)
Genes are placed on KEGG's reference pathway by orthology. The organism may not use every step.
Class: Metabolism > Biosynthesis of other secondary metabolites

[dTDP-L-Rha biosynthesis, Glc-1P => dTDP-L-Rha (module M00793, complete in this genome)]
(1) D-Glucose 1-phosphate => dTDP-glucose. dTTP + D-Glucose 1-phosphate <=> Diphosphate + dTDP-glucose (R02328, EC 2.7.7.24). Catalysed by glucose-1-phosphate thymidylyltransferase: rmlA (ECIAI39_0976), rffH (ECIAI39_2998).
(2) dTDP-glucose => dTDP-4-oxo-6-deoxy-D-glucose. dTDP-glucose <=> dTDP-4-oxo-6-deoxy-D-glucose + H2O (R06513, EC 4.2.1.46). Catalysed by dTDP-glucose 4,6-dehydratase: rmlB (ECIAI39_0974), rffG (ECIAI39_2999).
(3) dTDP-4-oxo-6-deoxy-D-glucose <=> dTDP-4-dehydro-beta-L-rhamnose (R06514, EC 5.1.3.13). Catalysed by dTDP-4-dehydrorhamnose 3,5-epimerase: rmlC (ECIAI39_0977).
(4) dTDP-4-dehydro-beta-L-rhamnose => dTDP-L-rhamnose. dTDP-L-rhamnose + NADP+ <=> dTDP-4-dehydro-beta-L-rhamnose + NADPH + H+ (R02777, EC 1.1.1.133). Catalysed by dTDP-4-dehydrorhamnose reductase: rmlD (ECIAI39_0975).

[Further reactions]
- D-Glucose 1-phosphate <=> D-Glucose 6-phosphate (R08639, EC 5.4.2.2). Catalysed by phosphoglucomutase: pgm (ECIAI39_0646).
- 1D-myo-Inositol 3-phosphate => myo-Inositol. 1D-myo-Inositol 3-phosphate + H2O <=> myo-Inositol + Orthophosphate (R01187, EC 3.1.3.25). Catalysed by myo-inositol-1(or 4)-monophosphatase: suhB (ECIAI39_2734).
- D-Glucose => D-Glucose 6-phosphate. ATP + D-Glucose <=> ADP + D-Glucose 6-phosphate (R00299, EC 2.7.1.2). Catalysed by glucokinase: glk (ECIAI39_2533).

[Modules complete in this genome]
- dTDP-L-Rha biosynthesis, Glc-1P => dTDP-L-Rha (M00793)
